A KEGG organism pathway
Organism: Bacillus sp. S3 (Prokaryotes > Bacteria > Bacilli > Bacillus)
The steps and any description are KEGG's general ones. This genome's genes are matched to them by orthology.

## Reactions
  Catechol => 2-Hydroxymuconate semialdehyde. Catechol + Oxygen <=> 2-Hydroxymuconate semialdehyde (R00816, EC 1.13.11.2). Catalysed by catechol 2,3-dioxygenase: FAY30_11680; catechol 2,3-dioxygenase: FAY30_03115, FAY30_09750.
  2-Hydroxymuconate <=> gamma-Oxalocrotonate (R03966, EC 5.3.2.6). Catalysed by 4-oxalocrotonate tautomerase: FAY30_13090, FAY30_25195.
  2-Hydroxy-2,4-pentadienoate => 4-Hydroxy-2-oxopentanoate. 2-Hydroxy-2,4-pentadienoate + H2O <=> 4-Hydroxy-2-oxopentanoate (R02601, EC 4.2.1.80). Catalysed by 2-keto-4-pentenoate hydratase: FAY30_13095.
  4-Hydroxy-2-oxopentanoate => Pyruvate + Acetaldehyde. Acetaldehyde + Pyruvate <=> 4-Hydroxy-2-oxopentanoate (R00750, EC 4.1.3.39). Catalysed by 4-hydroxy 2-oxovalerate aldolase: FAY30_22335.
  Acetaldehyde => Acetyl-CoA. Acetaldehyde + CoA + NAD+ <=> Acetyl-CoA + NADH + H+ (R00228, EC 1.2.1.10). Catalysed by acetaldehyde dehydrogenase / alcohol dehydrogenase: adhE (FAY30_07990), adhE (FAY30_13580).
  4-Methylcatechol => 2-Hydroxy-5-methyl-cis,cis-muconic semialdehyde. 4-Methylcatechol + Oxygen <=> 2-Hydroxy-5-methyl-cis,cis-muconic semialdehyde (R05295, EC 1.13.11.2). Catalysed by catechol 2,3-dioxygenase: FAY30_11680; catechol 2,3-dioxygenase: FAY30_03115, FAY30_09750.
  2-Hydroxy-5-methyl-cis,cis-muconate <=> 2-Oxo-5-methyl-cis-muconate (R05389, EC 5.3.2.6). Catalysed by 4-oxalocrotonate tautomerase: FAY30_13090, FAY30_25195.
  cis-2,3-Dihydro-2,3-dihydroxybiphenyl => Biphenyl-2,3-diol. cis-2,3-Dihydro-2,3-dihydroxybiphenyl + NAD+ <=> Biphenyl-2,3-diol + NADH + H+ (R05239, EC 1.3.1.56). Catalysed by cis-2,3-dihydrobiphenyl-2,3-diol dehydrogenase: FAY30_11685.
  cis-2,3-Dihydro-2,3-dihydroxy-4'-chlorobiphenyl => 2,3-Dihydroxy-4'-chlorobiphenyl. cis-2,3-Dihydro-2,3-dihydroxy-4'-chlorobiphenyl + NAD+ <=> 2,3-Dihydroxy-4'-chlorobiphenyl + NADH + H+ (R05241, EC 1.3.1.56). Catalysed by cis-2,3-dihydrobiphenyl-2,3-diol dehydrogenase: FAY30_11685.
  2,3-Dihydroxytoluene => 2-Hydroxy-6-keto-2,4-heptadienoate. 2,3-Dihydroxytoluene + Oxygen <=> 2-Hydroxy-6-keto-2,4-heptadienoate (R04089, EC 1.13.11.2). Catalysed by catechol 2,3-dioxygenase: FAY30_11680; catechol 2,3-dioxygenase: FAY30_03115, FAY30_09750.
  epsilon-Caprolactone => 6-Hydroxyhexanoic acid. epsilon-Caprolactone + H2O <=> 6-Hydroxyhexanoic acid (R03751, EC 3.1.1.83). Catalysed by epsilon-lactone hydrolase: FAY30_11180.
  4-Hydroxyphenylacetate => 3,4-Dihydroxyphenylacetate. 4-Hydroxyphenylacetate + Oxygen + NADH + H+ <=> 3,4-Dihydroxyphenylacetate + NAD+ + H2O (R02698, EC 1.14.14.9). Catalysed by 4-hydroxyphenylacetate 3-monooxygenase: hpaB (FAY30_12455), FAY30_13510, FAY30_13525.
  3-Vinylcatechol => 2-Hydroxy-6-oxoocta-2,4,7-trienoate. 3-Vinylcatechol + Oxygen <=> 2-Hydroxy-6-oxoocta-2,4,7-trienoate (R05404, EC 1.13.11.2). Catalysed by catechol 2,3-dioxygenase: FAY30_11680; catechol 2,3-dioxygenase: FAY30_03115, FAY30_09750.
  (4R,7R)-4-Isopropenyl-7-methyl-2-oxo-oxepanone => (3R)-6-Hydroxy-3-isopropenyl-heptanoate. (4R,7R)-4-Isopropenyl-7-methyl-2-oxo-oxepanone + H2O <=> (3R)-6-Hydroxy-3-isopropenyl-heptanoate (R06390, EC 3.1.1.83). Catalysed by epsilon-lactone hydrolase: FAY30_11180.
  1-Hydroxymethylnaphthalene => 1-Naphthaldehyde. 1-Hydroxymethylnaphthalene + NAD+ <=> 1-Naphthaldehyde + NADH + H+ (R06917, EC 1.1.1.1). Catalysed by S-(hydroxymethyl)glutathione dehydrogenase / alcohol dehydrogenase: FAY30_09870; acetaldehyde dehydrogenase / alcohol dehydrogenase: adhE.
  (2-Naphthyl)methanol => 2-Naphthaldehyde. (2-Naphthyl)methanol + NAD+ <=> 2-Naphthaldehyde + NADH + H+ (R06927, EC 1.1.1.1). Catalysed by S-(hydroxymethyl)glutathione dehydrogenase / alcohol dehydrogenase: FAY30_09870; acetaldehyde dehydrogenase / alcohol dehydrogenase: adhE.

This pathway is Degradation of aromatic compounds - Bacillus sp. S3.
KEGG pathway baca01220
Class: Pathway map

Microorganisms are known to be capable of degrading diverse chemical substances including man-made chemicals in the environment that are mostly aromatic compounds. This diagram illustrates combination patterns of reaction modules for biodegradation of aromatic compounds, consisting of three main types of ring dihydroxylation modules, followed by meta- or ortho-cleavage modules, together with an optional preprocessing module for converting methyl group to carboxyl group on the aromatic ring.
